Tyrosine, Tryptophan, and Phenylalanine Metabolism in an organism or community that the file does not name
Subsystem of bg11-EX_photon_e:478.046-control_9h_30Context_Model (extrevaro/e-merlin), a genome-scale metabolic model of an organism or community that the file does not name. It holds 19 reactions and 21 genes.
The model file names no subsystems; reactions are grouped by the subsystem or pathway that their identifiers have in BiGG, VMH, KEGG or MetaCyc, so a group may be only a fragment of its pathway.

1. Amidase, EC 3.5.1.4
   H2O + Indole 3 acetamide C10H10N2O → Ammonium + Indole 3 acetate C10H8NO2  (cytosol)
   Genes: SGL_RS15160

2. Amidase, EC 3.5.1.11, 3.5.1.4
   H2O + 2 Phenylacetamide C8H9NO → Ammonium + Phenylacetic acid  (cytosol)
   Genes: SGL_RS15160

3. 3-deoxy-D-arabino-heptulosonate 7-phosphate synthetase, EC 2.5.1.54
   H2O + D-Erythrose 4-phosphate + Phosphoenolpyruvate → Phosphate + 2-Dehydro-3-deoxy-D-arabino-heptonate 7-phosphate  (cytosol)
   Genes: SGL_RS03435

4. 3-dehydroquinate synthase, EC 4.2.3.4
   2-Dehydro-3-deoxy-D-arabino-heptonate 7-phosphate → Phosphate + 3-Dehydroquinate  (cytosol)
   Genes: SGL_RS09600

5. 3-dehydroquinate dehydratase, irreversible, EC 4.2.1.10
   3-Dehydroquinate → H2O + 3-Dehydroshikimate  (cytosol)
   Genes: SGL_RS06095

6. Shikimate dehydrogenase, EC 1.1.1.25, 1.1.1.282
   H+ + NADPH + 3-Dehydroshikimate → NADP+ + Shikimate  (cytosol)
   Genes: SGL_RS17415

7. Shikimate kinase, EC 2.7.1.71
   ATP C10H12N5O13P3 + Shikimate → ADP C10H12N5O10P2 + H+ + Shikimate 5-phosphate  (cytosol)
   Genes: SGL_RS03075

8. 3-phosphoshikimate 1-carboxyvinyltransferase, EC 2.5.1.19
   Phosphoenolpyruvate + Shikimate 5-phosphate → Phosphate + 5-O-(1-Carboxyvinyl)-3-phosphoshikimate  (cytosol)
   Genes: SGL_RS11755

9. Chorismate synthase, EC 4.2.3.5
   5-O-(1-Carboxyvinyl)-3-phosphoshikimate → Phosphate + Chorismate  (cytosol)
   Genes: SGL_RS06190

10. Chorismate mutase, EC 5.4.99.5
   Chorismate → Prephenate  (cytosol)
   Genes: SGL_RS15675

11. Prephenate dehydrogenase, EC 1.3.1.12
   NAD+ + Prephenate → NADH + 3-(4-Hydroxyphenyl)pyruvate + CO2  (cytosol)
   Genes: SGL_RS09070

12. Tyrosine transaminase, EC 2.6.1.1, 2.6.1.5, 2.6.1.57
   2-Oxoglutarate + L-Tyrosine ⇌ 3-(4-Hydroxyphenyl)pyruvate + L-Glutamate  (cytosol)
   Genes: SGL_RS08515 or SGL_RS13785 or SGL_RS16530

13. Phenylalanine transaminase, EC 2.6.1.1, 2.6.1.5, 2.6.1.57
   2-Oxoglutarate + L-Phenylalanine ⇌ L-Glutamate + Phenylpyruvate  (cytosol)
   Genes: SGL_RS08515 or SGL_RS13785 or SGL_RS16530

14. Prephenate dehydratase, EC 4.2.1.51, 4.2.1.91
   H+ + Prephenate → H2O + CO2 + Phenylpyruvate  (cytosol)
   Genes: SGL_RS03135

15. Anthranilate synthase, EC 4.1.3.27
   L-Glutamine + Chorismate → H+ + L-Glutamate + Pyruvate + Anthranilate  (cytosol)
   Genes: SGL_RS02440 and SGL_RS13880

16. Anthranilate phosphoribosyltransferase, EC 2.4.2.18
   5-Phospho-alpha-D-ribose 1-diphosphate + Anthranilate → Diphosphate + N-(5-Phospho-D-ribosyl)anthranilate  (cytosol)
   Genes: SGL_RS07485

17. Phosphoribosylanthranilate isomerase (irreversible), EC 5.3.1.24
   N-(5-Phospho-D-ribosyl)anthranilate → 1-(2-Carboxyphenylamino)-1-deoxy-D-ribulose 5-phosphate  (cytosol)
   Genes: SGL_RS12060

18. Indole-3-glycerol-phosphate synthase, EC 4.1.1.48
   H+ + 1-(2-Carboxyphenylamino)-1-deoxy-D-ribulose 5-phosphate → H2O + CO2 + C'-(3-Indolyl)-glycerol 3-phosphate  (cytosol)
   Genes: SGL_RS16890

19. Tryptophan synthase (indoleglycerol phosphate), EC 4.2.1.20
   C'-(3-Indolyl)-glycerol 3-phosphate + L-Serine → H2O + Glyceraldehyde 3-phosphate + L-Tryptophan  (cytosol)
   Genes: SGL_RS03395 and SGL_RS16740

Genes: SGL_RS15675, SGL_RS06190, SGL_RS15160, SGL_RS07485, SGL_RS02440, SGL_RS13880, SGL_RS03435, SGL_RS16890, SGL_RS09600, SGL_RS06095, SGL_RS17415, SGL_RS03075, SGL_RS03395, SGL_RS16740, SGL_RS09070, SGL_RS03135, SGL_RS12060, SGL_RS11755, SGL_RS08515, SGL_RS13785, SGL_RS16530